One subsystem of Evidenced-Zma-Model_SEED_model (cropsinsilico/tissue-specific-FBA-models), a genome-scale metabolic model of Zea mays: 6 reactions.
The model file names no subsystems; reactions are grouped by the subsystem or pathway that their identifiers have in BiGG, VMH, KEGG or MetaCyc, so a group may be only a fragment of its pathway.

1. R08821
   Leucodopachrome + Betalamic acid <=> Betanidin + H2O  (cytosol_0)
   Genes: unknown gene

2. R08825
   Betalamic acid + L-Tyrosine <=> H2O + Portulacaxanthin II  (cytosol_0)
   Genes: unknown gene

3. R08827
   L-Dopa + Betalamic acid <=> H2O + Dopaxanthin  (cytosol_0)
   Genes: unknown gene

4. R08820
   cyclo-Dopa 5-O-glucoside + Betalamic acid + H+ <=> Betanin + H2O  (cytosol_0)
   Genes: unknown gene

5. UDP-glucose:betanidin 5-O-beta-D-glucosyltransferase, EC 2.4.1.-
   Betanin + UDP => UDP-glucose + Betanidin + H+  (cytosol_0)
   Genes: unknown gene

6. UDP-glucose:2,3-dihydro-5,6-dihydroxyindole-2-carboxylate5-O-beta-D-glucosyltransferase, EC 2.4.1.-
   UDP-glucose + Leucodopachrome => cyclo-Dopa 5-O-glucoside + UDP  (cytosol_0)
   Genes: unknown gene

Subsystem: Betalain biosynthesis